Methylglyoxal Metabolism in Clostridium celatum DSM 1785
Subsystem of EMBL GEMs Clostridium celatum DSM 1785, a genome-scale metabolic model of Clostridium celatum DSM 1785. It holds 4 reactions and 6 genes.
The model file names no subsystems; reactions are grouped by the subsystem or pathway that their identifiers have in BiGG, VMH, KEGG or MetaCyc, so a group may be only a fragment of its pathway.

reaction | equation | compartment | EC | gene rule | PMID
MGSA: Methylglyoxal synthase | Dihydroxyacetone phosphate => Methylglyoxal + Phosphate | cytosol | 4.2.3.3 | WP_040418864.1 or WP_040419353.1 (can also be spontaneous) | -
ALR2: Aldose reductase (methylglyoxal) | H+ + Methylglyoxal + NADPH => Acetol + NADP+ | cytosol | 1.1.1.- | WP_005214226.1 | -
LGTHL: Lactoylglutathione lyase | Reduced glutathione + Methylglyoxal => (R)-S-Lactoylglutathione | cytosol | 4.4.1.5 | WP_005212696.1 or WP_005213614.1 | -
GLYOX: Hydroxyacylglutathione hydrolase | H2O + (R)-S-Lactoylglutathione => Reduced glutathione + H+ + D-Lactate | cytosol | 3.1.2.6 | WP_005214023.1 | -

Genes: WP_005214226.1, WP_005214023.1, WP_005212696.1, WP_005213614.1, WP_040418864.1, WP_040419353.1